Aminosugar metabolism in Salmonella enterica subsp enterica serovar Enteritidis str CDC 2010K 0895
Subsystem of AGORA2 Salmonella enterica subsp enterica serovar Enteritidis str CDC 2010K 0895, a genome-scale metabolic model of Salmonella enterica subsp enterica serovar Enteritidis str CDC 2010K 0895, version 2.01. It holds 16 reactions and 16 genes.

1. N-Acetylglucosamine Kinase (ACGAMK), EC 2.7.1.59
   N-acetyl-D-glucosamine + ATP → N-acetyl-D-glucosamine 6-phosphate(2-) + ADP + proton  (cytosol)

2. N-Acetylglucosamine-6-Phosphate Deacetylase (AGDC), EC 3.5.1.25
   N-acetyl-D-glucosamine 6-phosphate(2-) + Water → Acetate + D-Glucosamine 6-phosphate  (cytosol)
   Genes: SEEE0895_RS31815

3. Glucosamine-6-Phosphate Deaminase (G6PDA), EC 3.5.99.6
   D-Glucosamine 6-phosphate + Water → D-Fructose 6-phosphate + Ammonium  (cytosol)
   Genes: SEEE0895_RS31820

4. Glutamine-Fructose-6-Phosphate Transaminase (GF6PTA), EC 2.6.1.16
   D-Fructose 6-phosphate + L-glutamine → D-Glucosamine 6-phosphate + L-glutamate  (cytosol)
   Genes: 885384.3.325.peg or 885384.3.92.peg

5. N-acetylmannosamine 6-phosphate epimerase (AMANAPEr), EC 5.1.3.9
   N-acetyl-D-mannosamine 6-phosphate(2-) ⇌ N-acetyl-D-glucosamine 6-phosphate(2-)  (cytosol)
   Genes: SEEE0895_RS37140 or SEEE0895_RS40800

6. N-Acetylneuraminate lyase (ACNML), EC 4.1.3.3
   N-acetylneuraminate → N-acetyl-D-mannosamine + Pyruvate  (cytosol)
   Genes: SEEE0895_RS37150

7. N-Acetyl-D-Mannosamine Kinase (AMANK), EC 2.7.1.60
   N-acetyl-D-mannosamine + ATP → N-acetyl-D-mannosamine 6-phosphate(2-) + ADP + proton  (cytosol)
   Genes: SEEE0895_RS37135

8. UDP-N-acetyl-D-glucosamine 2-epimerase (Hydrolysis) (UAG2EMA), EC 3.2.1.183, 5.1.3.14, 5.1.3.7
   Water + UDP-N-acetyl-alpha-D-glucosamine(2-) ⇌ N-acetyl-D-mannosamine + proton + UDP  (cytosol)
   Genes: SEEE0895_RS26850

9. CDPglucose 4,6-hydro-lyase (CDPGHL), EC 4.2.1.45
   CDPglucose → CDP-4-dehydro-6-deoxy-D-glucose + Water  (cytosol)
   Genes: SEEE0895_RS38615

10. Hexokinase (D-Glucosamine:ATP) (HEX10), EC 2.7.1.1, 2.7.1.8
   ATP + D-Glucosamine → ADP + D-Glucosamine 6-phosphate + proton  (cytosol)

11. UDP-N-Acetylglucosamine Diphosphorylase (UAGDP), EC 2.7.7.23
   N-Acetyl-D-glucosamine 1-phosphate + proton + UTP → Diphosphate + UDP-N-acetyl-alpha-D-glucosamine(2-)  (cytosol)
   Genes: 885384.3.93_5_4.peg

12. UDP-N-acetylglucosamine 2-epimerase (UAG2E), EC 5.1.3.14
   UDP-N-acetyl-alpha-D-glucosamine(2-) ⇌ UDP-N-acetyl-D-mannosamine  (cytosol)
   Genes: SEEE0895_RS26850

13. UDP-N-acetyl-D-mannosamine oxidoreductase (UACMAMO), EC 1.1.1.336
   Water + 2 Nicotinamide adenine dinucleotide + UDP-N-acetyl-D-mannosamine → 3 proton + 2 Nicotinamide adenine dinucleotide - reduced + UDP-N-acetyl-D-mannosaminouronate  (cytosol)
   Genes: SEEE0895_RS26855

14. UDP-N-Acetylglucosamine 4-Epimerase (UAG4E), EC 5.1.3.7
   UDP-N-acetyl-alpha-D-glucosamine(2-) ⇌ UDP-N-acetyl-D-galactosamine(2-)  (cytosol)
   Genes: SEEE0895_RS32760 or (SEEE0895_RS32760 or SEEE0895_RS38625)

15. UDP-N-acetylglucosamine acyltransferase (UAGAAT), EC 2.3.1.129
   (R)-3-Hydroxytetradecanoyl-[acyl-carrier protein] + UDP-N-acetyl-alpha-D-glucosamine(2-) ⇌ acyl carrier protein + UDP-3-O-(3-hydroxytetradecanoyl)-N-acetylglucosamine  (cytosol)
   Genes: SEEE0895_RS26610

16. UDP-N-acetylglucosamine 1-carboxyvinyltransferase (EC 2.5.1.7) (UAGCVT_r)
   Phosphoenolpyruvate + UDP-N-acetyl-alpha-D-glucosamine(2-) ⇌ hydrogenphosphate + UDP-N-acetyl-3-O-(1-carboxyvinyl)-D-glucosamine  (cytosol)
   Genes: SEEE0895_RS36990